Inositol phosphate metabolism in Curtobacterium flaccumfaciens UCD AKU
Subsystem of AGORA2 Curtobacterium flaccumfaciens UCD AKU, a genome-scale metabolic model of Curtobacterium flaccumfaciens UCD AKU, version 2.01. It holds 10 reactions and 13 genes.

- H2O + 1D-myo-inositol 1-phosphate(2-) => myo-inositol + phosphate in the cytosol. Myo-Inositol 1-Phosphatase (EC 3.1.3.25), encoded by g.31863.CDS.1649 or g.31863.CDS.3412. Rhea 27673; KEGG R01185; MetaNetX MNXR101570.
- myo-inositol + NAD+ => 2-Inosose + H+ + NADH in the cytosol. inositol 2 dehydrogenase (EC 1.1.1.18), encoded by g.31863.CDS.2625 or g.31863.CDS.1377 or g.31863.CDS.3373 or g.31863.CDS.1848 or g.31863.CDS.2600 or g.31863.CDS.3096. MetaNetX MNXR3109.
- 2-Inosose => D-2,3-Diketo 4-deoxy-epi-inositol + H2O in the cytosol. 2-Inosose dehydratase (EC 4.2.1.44), encoded by g.31863.CDS.3162. MetaNetX MNXR73960.
- D-2,3-Diketo 4-deoxy-epi-inositol + H2O => 2-deoxy-5-keto-D-gluconic acid + H+ in the cytosol. D-2,3-Diketo 4-deoxy-epi-inositol dehydratase (EC 3.7.1), encoded by g.31863.CDS.3278. MetaNetX MNXR87216.
- 5-Deoxy glucuronic acid <=> 2-deoxy-5-keto-D-gluconic acid in the cytosol. 5-deoxy-glucuronate isomerase (EC 5.3.1.-) (EC 5.3.1.30), encoded by g.31863.CDS.3176. MetaNetX MNXR18179.
- ATP + 2-deoxy-5-keto-D-gluconic acid => ADP + 6-phosphonato-5-dehydro-2-deoxy-D-gluconate(3-) + H+ in the cytosol. 2-Deoxy-5-Keto-D-gluconate kinase (EC 2.7.1.92), encoded by g.31863.CDS.3001 and g.31863.CDS.3176. MetaNetX MNXR8291.
- 6-phosphonato-5-dehydro-2-deoxy-D-gluconate(3-) => Dihydroxyacetone phosphate + 3-oxopropanoate in the cytosol. 2-Deoxy-5-keto-D-gluconate 6-phosphate aldolase (EC 4.1.2.29), encoded by g.31863.CDS.3285. MetaNetX MNXR7164.
- D-2,3-Diketo 4-deoxy-epi-inositol + H2O => 5-Deoxy glucuronic acid + H+ in the cytosol. D-2,3-Dikety 4-deoxy-epi-inisitol dehydratase (EC 3.7.1.22), encoded by g.31863.CDS.3278. MetaNetX MNXR75503.
- H2O + 1D-myo-inositol 3-phosphate(2-) => myo-inositol + phosphate in the cytosol. Myo-Inositol 3-Phosphatase (EC 3.1.3.25), encoded by g.31863.CDS.3412 or g.31863.CDS.1649. Rhea 30742; KEGG R01187; MetaNetX MNXR101574.
- H2O + 1D-myo-inositol 4-phosphate(2-) => myo-inositol + phosphate in the cytosol. Myo-Inositol 4-Phosphatase (EC 3.1.3.25), encoded by g.31863.CDS.1649 or g.31863.CDS.3412. Rhea 30738; KEGG R01186; MetaNetX MNXR101579.